Redox Metabolism in an organism or community that the file does not name
Subsystem of SRR9221997.asm1 (Gibbons-Lab/2021_microbiome_course_data), a genome-scale metabolic model of an organism or community that the file does not name. It holds 4 reactions and 3 genes.
The model file names no subsystems; reactions are grouped by the subsystem or pathway that their identifiers have in BiGG, VMH, KEGG or MetaCyc, so a group may be only a fragment of its pathway.

reaction | equation | compartment | EC | gene rule | PMID
PRDX: Peroxidase (multiple substrates) | Hydrogen peroxide + Methanol => Formaldehyde + 2 H2O | cytosol | 1.11.1.21, 1.11.1.6, 1.11.1.7 | - | -
ALDD1: Aldehyde dehydrogenase  formaldehyde  NAD | Formaldehyde + H2O + Nicotinamide adenine dinucleotide => Formate + 2 H+ + Nicotinamide adenine dinucleotide - reduced | cytosol | 1.2.1.46 | k141_101_39 | -
CMCBTFL | Carboxymycobactin T (R=8 carbon, final carbon is carboxyl group) [cytosol] + Iron (Fe3+) [extracellular space] => Iron(III) chelated carboxymycobactin T (R=8 carbon, final carbon is carboxyl group) [cytosol] | several | - | k141_109_41 and k141_109_42 | -
CMCBTFU | Iron(III) chelated carboxymycobactin T (R=8 carbon, final carbon is carboxyl group) => Carboxymycobactin T (R=8 carbon, final carbon is carboxyl group) + Iron (Fe3+) + H+ | cytosol | - | k141_109_41 and k141_109_42 | -

Genes: k141_101_39, k141_109_41, k141_109_42